Valine, leucine, and isoleucine metabolism in Shigella flexneri 1485 80
Subsystem of AGORA2 Shigella flexneri 1485 80, a genome-scale metabolic model of Shigella flexneri 1485 80, version 2.01. It holds 29 reactions and 30 genes.

- 2 isobutyryl-CoA(4-) + O2 => 2 2-Methylprop-2-enoyl-CoA + 2 H2O in the cytosol. acyl-CoA dehydrogenase (Isobutiryl-CoA) (EC 1.3.8.1), encoded by SF148580_RS19500 or SF148580_RS02000 or SF148580_RS01985 or SF148580_RS02140.
- (R)-2,3-Dihydroxy-3-methylbutanoate => 3-methyl-2-oxobutanoate + H2O in the cytosol. dihydroxy-acid dehydratase (2,3-dihydroxy-3-methylbutanoate) (EC 4.2.1.9), encoded by 766155.3.4294.peg.
- 3-Carboxy-3-hydroxy-4-methylpentanoate + CoA + H+ <=> 3-methyl-2-oxobutanoate + Acetyl-CoA + H2O in the cytosol. 3-methyl-2-oxobutanoate synthase (EC 2.3.3.13, 4.1.3.12), encoded by 766155.3.240.peg.
- 2-Oxoglutarate + L-valine <=> 3-methyl-2-oxobutanoate + L-glutamate in the cytosol. Valine Transaminase (EC 2.6.1.42, 2.6.1.6), encoded by 766155.3.4295_18.peg.
- Pyruvate + L-valine <=> 3-methyl-2-oxobutanoate + L-alanine in the cytosol. Valine-pyruvate aminotransferase, reversible (EC 2.6.1.66), encoded by 766155.3.4531.peg.
- 2-Oxoglutarate + L-isoleucine <=> 3-methyl-2-oxopentanoate + L-glutamate in the cytosol. Isoleucine Transaminase (EC 2.6.1.42), encoded by 766155.3.4295_18.peg.
- 3-methyl-2-oxopentanoate + CoA + NAD+ => 2-methylbutanoyl-CoA(4-) + CO2 + NADH in the cytosol. 2-oxoisovalerate dehydrogenase (acylating; 3-methyl-2-oxopentanoate) (EC 1.2.1.25), no gene assigned.
- 2 2-methylbutanoyl-CoA(4-) + O2 => 2 2-methylcrotonoyl-CoA(4-) + 2 H2O in the cytosol. (S)-2-methylbutanoyl-CoA:oxygen 2,3-oxidoreductase (EC 1.3.8.1), encoded by SF148580_RS02140 or SF148580_RS01985 or SF148580_RS19500 or SF148580_RS02000.
- 2-Oxoglutarate + L-leucine <=> 4-methyl-2-oxopentanoate + L-glutamate in the cytosol. Leucine Transaminase (EC 2.6.1.42, 2.6.1.6, 2.6.1.67), encoded by 766155.3.4295_18.peg.
- 4-methyl-2-oxopentanoate + CoA + NAD+ <=> CO2 + Isovaleryl-CoA + NADH in the cytosol. 2-oxoisovalerate dehydrogenase (acylating; 4-methyl-2-oxopentaoate) (EC 1.2.1.25), no gene assigned.
- 3-hydroxy-2-methylpropanoate + NAD+ => 2-methyl-3-oxopropanoate + H+ + NADH in the cytosol. 3 hydroxyisobutyrate dehydrogenase (EC 1.1.1.31), encoded by SF148580_RS21370.
- D-erythro-3-Methylmalate + NAD+ => 2-Oxobutanoate + CO2 + NADH in the cytosol. (2R,3S)-3-methylmalate:NAD+ oxidoreductase, encoded by 766155.3.239.peg.
- 2-Oxobutanoate + Hydroxy ethyl Thiamin diphosphate <=> (S)-2-Aceto-2-hydroxybutanoate + Thiamine diphosphate in the cytosol. (S)-2-Aceto-2-hydroxybutanoate pyruvate-lyase (carboxylating) (EC 2.2.1.6), encoded by 766155.3.245_6.peg or 766155.3.246_7.peg or 766155.3.4296_7.peg or 766155.3.4297_6.peg or 766155.3.4402_6.peg or 766155.3.4403_7.peg.
- (S)-2-Aceto-2-hydroxybutanoate <=> (R)-3-Hydroxy-3-methyl-2-oxopentanoate in the cytosol. (S)-2-Aceto-2-hydroxybutanoate isomerase (EC 1.1.1.86, 5.4.99.3), encoded by SF148580_RS21775.
- (R)-2,3-Dihydroxy-3-methylpentanoate + NADP+ <=> (R)-3-Hydroxy-3-methyl-2-oxopentanoate + H+ + NADPH in the cytosol. (R)-2,3-Dihydroxy-3-methylpentanoate:NADP+ oxidoreductase (EC 1.1.1.86), encoded by SF148580_RS21775.
- (S)-2-Aceto-2-hydroxybutanoate + H+ + NADPH <=> (R)-2,3-Dihydroxy-3-methylpentanoate + NADP+ in the cytosol. ketol-acid reductoisomerase (2-Acetolactate) (EC 1.1.1.86), encoded by 766155.3.4291.peg.
- (R)-2,3-Dihydroxy-3-methylpentanoate => 3-methyl-2-oxopentanoate + H2O in the cytosol. Dihydroxy-acid dehydratase (2,3-dihydroxy-3-methylpentanoate) (EC 4.2.1.9), encoded by 766155.3.4294.peg.
- H+ + Pyruvate + Thiamine diphosphate => CO2 + Hydroxy ethyl Thiamin diphosphate in the cytosol. pyruvatethiamin diphosphate acetaldehydetransferase (EC 2.2.1.6), encoded by ((SF148580_RS01285 or SF148580_RS21805 or SF148580_RS22365) and (SF148580_RS01290 or SF148580_RS22370 or SF148580_RS21800)) or SF148580_RS01485.
- (S)-2-Acetolactate + Thiamine diphosphate <=> Hydroxy ethyl Thiamin diphosphate + Pyruvate in the cytosol. 2-Acetolactate pyruvate-lyase (carboxylating) (EC 2.2.1.6), encoded by 766155.3.245_6.peg or 766155.3.246_7.peg or 766155.3.4296_7.peg or 766155.3.4297_6.peg or 766155.3.4402_6.peg or 766155.3.4403_7.peg.
- S-Acetyldihydrolipoamide + Thiamine diphosphate => Hydroxy ethyl Thiamin diphosphate + lipoamide in the cytosol. Lipoamide synthase (EC 1.2.4.1), encoded by SF148580_RS01485.
- 3-Carboxy-2-hydroxy-4-methylpentanoate + NAD+ <=> 3-Carboxy-4-methyl-2-oxopentanoate + H+ + NADH in the cytosol. 3-isopropylmalate dehydrogenase (EC 1.1.1.85), encoded by 766155.3.239.peg.
- 3-Carboxy-4-methyl-2-oxopentanoate + H+ => 4-methyl-2-oxopentanoate + CO2 in the cytosol. 2-Oxo-4-methyl-3-carboxypentanoate decarboxylation (EC 1.1.1.85), no gene assigned.
- 3-Carboxy-2-hydroxy-4-methylpentanoate <=> 2-Isopropylmaleate + H2O in the cytosol. 3-isopropylmalate dehydratase (EC 4.2.1.33), encoded by 766155.3.237_16.peg or 766155.3.238_15.peg.
- 2-Isopropylmaleate + H2O <=> 3-Carboxy-3-hydroxy-4-methylpentanoate in the cytosol. 2-isopropylmalate hydratase (EC 4.2.1.33), encoded by 766155.3.237_16.peg or 766155.3.238_15.peg.
- (R)-2,3-Dihydroxy-3-methylbutanoate + NADP+ <=> (S)-2-Acetolactate + H+ + NADPH in the cytosol. ketol-acid reductoisomerase (2,3-dihydroxy-3-methylbutanoate) (EC 1.1.1.86), encoded by 766155.3.4291.peg.
- (S)-2-Acetolactate <=> 2-Oxo-3-hydroxyisovalerate in the cytosol. (S)-2-Acetolactate isomerase (EC 5.4.99.3, 1.1.1.86), encoded by 766155.3.4291.peg.
- (R)-2,3-Dihydroxy-3-methylbutanoate + NADP+ <=> 2-Oxo-3-hydroxyisovalerate + H+ + NADPH in the cytosol. ketol-acid reductoisomerase (2,3-dihydroxy-3-methylbutanoate) (EC 1.1.1.86), encoded by 766155.3.4291.peg.
- 2-methylacetoacetyl-CoA(4-) + CoA => Acetyl-CoA + Propanoyl-CoA in the cytosol. 2-Methylacetyl-CoA thiolase (EC 2.3.1.16), encoded by SF148580_RS21375 or SF148580_RS14390.
- H+ + (S)-methylmalonyl-CoA(5-) => CO2 + Propanoyl-CoA in the cytosol. Methylmalonyl Coenzyme A Decarboxylase (EC 4.1.1.9), encoded by SF148580_RS17415.

Genes: SF148580_RS21775, 766155.3.240.peg, 766155.3.245_6.peg, 766155.3.246_7.peg, 766155.3.4296_7.peg, 766155.3.4297_6.peg, 766155.3.4402_6.peg, 766155.3.4403_7.peg, SF148580_RS01285, SF148580_RS21805, SF148580_RS22365, SF148580_RS01290, SF148580_RS22370, SF148580_RS21800, SF148580_RS01485, SF148580_RS02140, SF148580_RS01985, SF148580_RS19500, SF148580_RS02000, 766155.3.4291.peg, 766155.3.4294.peg, SF148580_RS21370, 766155.3.4295_18.peg, 766155.3.239.peg, 766155.3.237_16.peg, 766155.3.238_15.peg, SF148580_RS21375, SF148580_RS14390, SF148580_RS17415, 766155.3.4531.peg